# Chitobiose Degradation (SMP0471748)

Organism: Trabulsiella guamensis ATCC 49490
Category: Metabolite Pathway / Metabolic
Propagated by homology from SMP0002056

## Summary
Diacetylchitobiose (also known as N,N'-diacetylchitobiose and chitobiose) is a sole source of carbon for E.coli. PTS system mannitol-specific EIICBA component facilitates the imports of diacetylchitobiose as well as the phosphorylation to diacetylchitobiose 6'-phosphate. Later on, diacetylchitobiose 6'-phosphate is hydrolyzed to N-monoacetylchitobiose 6'-phosphate, which also produce acetic acid. N-monoacetylchitobiose 6'-phosphate undergoes further hydrolyzation to form N-Acetyl-D-Glucosamine 6-Phosphate and glucosamine by monoacetylchitobiose-6-phosphate hydrolase.